One subsystem of KBase model GCF_000217815.1, a genome-scale metabolic model of Pseudothermotoga thermarum DSM 5069: 8 reactions and 4 genes.
The model file names no subsystems; reactions are grouped by the subsystem or pathway that their identifiers have in BiGG, VMH, KEGG or MetaCyc, so a group may be only a fragment of its pathway.

reaction | equation | compartment | EC | gene rule | PMID
LL-2,6-Diaminoheptanedioate 2-epimerase | LL-2,6-Diaminopimelate <-> meso-2,6-Diaminopimelate | cytosol | 5.1.1.7 | THETH_RS06780 | -
meso-2,6-diaminoheptanedioate:NADP+ oxidoreductase (deaminating) | H2O + NADP + meso-2,6-Diaminopimelate <-> NADPH + NH3 + H+ + L-2-Amino-6-oxopimelate | cytosol | 1.4.1.16 | THETH_RS06655 | -
rxn03012 | L-2-Amino-6-oxopimelate <-> H2O + H+ + tetrahydrodipicolinate | cytosol | 3.5.99.- | - | -
meso-2,6-diaminoheptanedioate carboxy-lyase (L-lysine-forming) | H+ + meso-2,6-Diaminopimelate -> CO2 + L-Lysine | cytosol | 4.1.1.20 | THETH_RS09815 | -
UDP-N-acetylmuramoyl-L-alanyl-D-glutamate:(L)-meso-2,6-diaminoheptanedioate gamma-ligase (ADP-forming) | ATP + meso-2,6-Diaminopimelate + UDP-N-acetylmuramoyl-L-alanyl-D-glutamate -> ADP + Phosphate + H+ + UDP-N-acetylmuramoyl-L-alanyl-D-gamma-glutamyl-meso-2-6-diaminopimelate | cytosol | 6.3.2.13 | - | -
UDP-N-acetylmuramoyl-L-alanyl-D-glutamyl-meso-2,6-diaminoheptanedioate:D-alanyl-D-alanine ligase(ADP-forming) | ATP + Ala-Ala + UDP-N-acetylmuramoyl-L-alanyl-D-gamma-glutamyl-meso-2-6-diaminopimelate -> ADP + Phosphate + H+ + UDP-N-acetylmuramoyl-L-alanyl-D-glutamyl-6-carboxy-L-lysyl-D-alanyl- D-alanine | cytosol | 6.3.2.10, 6.3.2.15 | - | -
acetyl-CoA:2-oxoglutarate C-acetyltransferase (thioester-hydrolysing, carboxymethyl forming) | H2O + Acetyl-CoA + 2-Oxoglutarate -> CoA + H+ + Homocitrate | cytosol | 2.3.3.14, 4.1.3.21 | THETH_RS01015 | -
2,3,4,5-Tetrahydrodipicolinate:NADP+ oxidoreductase | NADPH + H+ + Dihydrodipicolinate -> NADP + tetrahydrodipicolinate | cytosol | 1.3.1.26 | - | -

Subsystem: Lysine biosynthesis